One subsystem of GCA_900447045.1 (dienerlab/2026_strain_course), a genome-scale metabolic model of an organism or community that the file does not name: 4 reactions and 2 genes.

1. 5-Methyltetrahydropteroyltri-L-glutamate:L-homocysteine S-methyltransferase, EC 2.1.1.14
   Homocysteine + 5-Methyltetrahydropteroyltri-L-glutamate → L-Methionine + Tetrahydropteroyltri-L-glutamate  (cytosol)

2. ATP:L-methionine S-adenosyltransferase, EC 2.5.1.6
   H2O + ATP + L-Methionine → PPi + Phosphate + H+ + S-Adenosyl-L-methionine  (cytosol)
   Genes: UAWH01000005_1_257

3. 5-methyltetrahydropteroyltri-L-glutamate:L-selenohomocysteine Se-methyltransferase, EC 2.1.1.13
   5-Methyltetrahydropteroyltri-L-glutamate + Selenohomocysteine ⇌ Tetrahydropteroyltri-L-glutamate + Selenomethionine  (cytosol)
   Genes: UAWH01000005_1_559

4. ATP:L-selenomethione S-adenosyltransferase, EC 2.5.1.6
   H2O + ATP + Selenomethionine → PPi + Phosphate + H+ + Se-Adenosylselenomethionine  (cytosol)
   Genes: UAWH01000005_1_257

Subsystem: S-adenosyl-L-methionine cycle II